beta-alanine biosynthesis II in Diaphorobacter nitroreducens
Subsystem of Diaphorobacter-nitroreducens (paromita98/RECONSTRUCTION-OF-GENOME-SCALE-METABOLIC-MODEL), a genome-scale metabolic model of Diaphorobacter nitroreducens. It holds 16 reactions and 11 genes.

- ATP + CoA + Propionate => PPi + H+ + AMP + Propionyl-CoA in the cytosol. Propanoate:CoA ligase (AMP-forming) (EC 6.2.1.17), encoded by NZ_CP016278_1_1104183_1102306 or NZ_CP016278_1_2157925_2155946.
- Crotonyl-CoA + FADH2 => H+ + FAD + Butyryl-CoA in the cytosol. Butanoyl-CoA:oxygen 2-oxidoreductase (EC 1.3.8.1), encoded by NZ_CP016278_1_2640810_2639023 or NZ_CP016278_1_488880_490616 or NZ_CP016278_1_688460_690325.
- ATP + Propionate => PPi + Propionyladenylate in the cytosol. ATP:propanoate adenylyltransferase (EC 6.2.1.17), encoded by NZ_CP016278_1_1104183_1102306 or NZ_CP016278_1_2157925_2155946.
- CoA + Propionyladenylate => H+ + AMP + Propionyl-CoA in the cytosol. Propionyladenylate:CoA propionyltransferase (EC 6.2.1.17), encoded by NZ_CP016278_1_1104183_1102306 or NZ_CP016278_1_2157925_2155946.
- O2 + 2 Isobutyryl-CoA => 2 H2O + 2 Methacrylyl-CoA in the cytosol. 2-Methylpropanoyl-CoA:oxygen 2,3-oxidoreductase (EC 1.3.8.1), encoded by NZ_CP016278_1_2640810_2639023 or NZ_CP016278_1_488880_490616 or NZ_CP016278_1_688460_690325.
- 3-Hydroxypropanoyl-CoA <=> H2O + Acrylyl-CoA in the cytosol. 3-Hydroxypropionyl-CoA hydro-lyase (EC 4.2.1.17), encoded by NZ_CP016278_1_3775399_3777378 or NZ_CP016278_1_683529_685577.
- H2O + 3-Hydroxypropanoyl-CoA => 2 H+ + CoA + Hydracrylic acid in the cytosol. rxn02260 (EC 3.1.2.4), encoded by NZ_CP016278_1_1649541_1648519.
- NAD + Hydracrylic acid <=> H+ + NADH + 3-Oxopropanoate in the cytosol. 3-hydroxypropanoate:NAD+ oxidoreductase (EC 1.1.1.59), encoded by NZ_CP016278_1_2751337_2749754 or NZ_CP016278_1_2979450_2980673.
- L-Alanine + 3-Oxopropanoate <=> Pyruvate + beta-Alanine in the cytosol. L-Alanine:3-oxopropanoate aminotransferase (EC 2.6.1.18), encoded by NZ_CP016278_1_3297935_3296601.
- L-Alanine + 3-Oxo-2-methylpropanoate <=> Pyruvate + L-3-Amino-isobutyrate in the cytosol. L-Alanine:3-oxopropanoate aminotransferase (EC 2.6.1.18), encoded by NZ_CP016278_1_3297935_3296601.
- H2O + 3-Hydroxypropanoyl-CoA => 2 H+ + CoA + Hydracrylic acid in the cytosol. rxn02261 (EC 3.1.2.4), encoded by NZ_CP016278_1_1649541_1648519.
- O2 + 2 2-Methylbutyryl-CoA => 2 H2O + 2 Tiglyl-CoA in the cytosol. (S)-2-methylbutanoyl-CoA:oxygen 2,3-oxidoreductase (EC 1.3.8.1), encoded by NZ_CP016278_1_2640810_2639023 or NZ_CP016278_1_488880_490616 or NZ_CP016278_1_688460_690325.
- H2O + 3-Hydroxyisobutyryl-CoA => 2 H+ + CoA + 3-Hydroxyisobutyrate in the cytosol. 3-Hydroxy-2-methylpropanoyl-CoA hydrolase (EC 3.1.2.4), encoded by NZ_CP016278_1_1649541_1648519.
- H+ + FAD + Hexanoyl-CoA <=> FADH2 + (2E)-Hexenoyl-CoA in the cytosol. Hexanoyl-CoA:(acceptor) 2,3-oxidoreductase (EC 1.3.8.8), encoded by NZ_CP016278_1_2640810_2639023 or NZ_CP016278_1_488880_490616 or NZ_CP016278_1_688460_690325.
- H2O + (S)-3-Hydroxyisobutyryl-CoA => H+ + CoA + 3-Hydroxyisobutyrate in the cytosol. (S)-3-Hydroxyisobutyryl-CoA hydrolase (EC 3.1.2.4), encoded by NZ_CP016278_1_1649541_1648519.
- H2O + 3-Hydroxyisobutyryl-CoA => 2 H+ + CoA + (2R)-3-hydroxy-2-methylpropanoate in the cytosol. 3-Hydroxy-2-methylpropanoyl-CoA hydrolase (EC 3.1.2.4), encoded by NZ_CP016278_1_1649541_1648519.